L-tryptophan degradation IV (via indole-3-lactate) in an organism or community that the file does not name
Subsystem of DL (cumbof/muODE), a genome-scale metabolic model of an organism or community that the file does not name. It holds 9 reactions and 3 genes.

reaction | equation | compartment | EC | gene rule | PMID
L-Aspartate:2-oxoglutarate aminotransferase | 2-Oxoglutarate + L-Aspartate <-> L-Glutamate + Oxaloacetate | cytosol | 2.6.1.1, 2.6.1.57, 2.6.1.27 | CP102280_1_1791 or CP102280_1_1844 or CP102280_1_2507 | -
L-Tryptophan:2-oxoglutarate aminotransferase | 2-Oxoglutarate + L-Tryptophan <-> L-Glutamate + Indolepyruvate | cytosol | 2.6.1.1, 2.6.1.57, 2.6.1.27 | CP102280_1_1791 or CP102280_1_1844 or CP102280_1_2507 | -
L-Phenylalanine:2-oxoglutarate aminotransferase | 2-Oxoglutarate + L-Phenylalanine <-> L-Glutamate + Phenylpyruvate | cytosol | 2.6.1.1, 2.6.1.57, 2.6.1.27 | CP102280_1_1791 or CP102280_1_1844 or CP102280_1_2507 | -
L-Tyrosine:2-oxoglutarate aminotransferase | 2-Oxoglutarate + L-Tyrosine <-> L-Glutamate + p-hydroxyphenylpyruvate | cytosol | 2.6.1.1, 2.6.1.57, 2.6.1.27 | CP102280_1_1791 or CP102280_1_1844 or CP102280_1_2507 | -
L-Cysteine:2-oxoglutarate aminotransferase | 2-Oxoglutarate + L-Cysteine <-> L-Glutamate + Mercaptopyruvate | cytosol | 2.6.1.1, 2.6.1.57, 2.6.1.27 | CP102280_1_1791 or CP102280_1_1844 or CP102280_1_2507 | -
L-Cysteate:2-oxoglutarate aminotransferase | 2-Oxoglutarate + L-Cysteate <-> L-Glutamate + 3-Sulfopyruvate | cytosol | 2.6.1.1, 2.6.1.57, 2.6.1.27 | CP102280_1_1791 or CP102280_1_1844 or CP102280_1_2507 | -
3-Sulfino-L-alanine:2-oxoglutarate aminotransferase | 2-Oxoglutarate + 3-Sulfinoalanine <-> L-Glutamate + 3-Sulfinopyruvate | cytosol | 2.6.1.1, 2.6.1.57, 2.6.1.27 | CP102280_1_1791 or CP102280_1_1844 or CP102280_1_2507 | -
5-Hydroxy-L-tryptophan:2-oxoglutarate aminotransferase | 2-Oxoglutarate + 5-Hydroxy-L-tryptophan <-> L-Glutamate + 5-Hydroxyindolepyruvate | cytosol | 2.6.1.1, 2.6.1.57, 2.6.1.27 | CP102280_1_1791 or CP102280_1_1844 or CP102280_1_2507 | -
L-erythro-4-Hydroxyglutamate:2-oxoglutarate aminotransferase | 2-Oxoglutarate + (2S,4R)-2-amino-4-hydroxypentanedioate <-> L-Glutamate + (2R)-2-hydroxy-4-oxopentanedioate | cytosol | 2.6.1.1, 2.6.1.57, 2.6.1.27 | CP102280_1_1791 or CP102280_1_1844 or CP102280_1_2507 | -

Genes: CP102280_1_1791, CP102280_1_1844, CP102280_1_2507